One subsystem of Path2Models BMID000000141259, a genome-scale metabolic model of Alicycliphilus denitrificans (strain DSM 14773 / CIP 107495 / K601): 21 reactions and 28 genes.
The model assigns no subsystems; reactions are grouped by the KEGG pathway of their KEGG reaction, so a group may be only a fragment of its pathway. Arrows are two-way because the pipeline did not curate directions.

reaction | equation | compartment | EC | gene rule | PMID
Maleate cis-trans-isomerase | fumarate(2-) ⇌ maleate(2-) | intracellular | 5.2.1.1 | Alide2_2612 | -
L-aspartate:oxygen oxidoreductase | H(+) + hydrogen peroxide + Iminoaspartate ⇌ dioxygen + L-aspartate(1-) | intracellular | 1.4.3.16 | Alide2_1015 or MetaCyc_GHU6_1023_MONOMER | -
L-aspartate:NADP+ oxidoreductase (deaminating) | H(+) + H(+) + Iminoaspartate + NADPH ⇌ L-aspartate(1-) + NADP(+) | intracellular | 1.4.1.21 | Alide2_1015 | -
L-aspartate:NAD+ oxidoreductase (deaminating) | H(+) + H(+) + NADH(2-) + Iminoaspartate ⇌ L-aspartate(1-) + NAD(+) | intracellular | 1.4.1.21 | Alide2_1015 | -
Deamido-NAD+:L-glutamine amido-ligase (AMP-forming) | H2O + ATP + deamido-NAD(2-) + L-glutamine zwitterion ⇌ H(+) + diphosphate(3-) + AMP + NAD(+) + L-glutamate | intracellular | 6.3.1.5, 6.3.5.1 | Alide2_3139 or MetaCyc_GHU6_3174_MONOMER | -
ATP:nicotinamide-nucleotide adenylyltransferase | H(+) + ATP + beta-nicotinamide D-ribonucleotide ⇌ diphosphate(3-) + NAD(+) | intracellular | 2.7.7.1, 2.7.7.18 | Alide2_0776 | -
ATP:NAD+ 2'-phosphotransferase | H(+) + NADP(+) + ADP ⇌ ATP + NAD(+) | intracellular | 2.7.1.23 | Alide2_0954 or Alide2_4496 or Alide2_4497 or MetaCyc_GHU6_961_MONOMER | -
NADPH:NAD+ oxidoreductase | NADPH + NAD(+) ⇌ NADH(2-) + NADP(+) | intracellular | 1.6.1.1, 1.6.1.2 | Alide2_4496 or Alide2_4497 or Alide2_0954 or MetaCyc_GHU6_4559_MONOMER or MetaCyc_GHU6_4558_MONOMER | -
NADP+ 2'-phosphohydrolase | H2O + NADP(+) ⇌ NAD(+) + phosphate | intracellular | 3.1.3.- | - | -
deamido-NAD+:ammonia ligase (AMP-forming) | H(+) + diphosphate(3-) + AMP + NAD(+) ⇌ NH4(+) + ATP + deamido-NAD(2-) | intracellular | 6.3.1.5, 6.3.5.1 | Alide2_3139 or MetaCyc_GHU6_3174_MONOMER | -
ATP:nicotinamide-nucleotide adenylyltransferase | H(+) + nicotinate beta-D-ribonucleotide + ATP ⇌ diphosphate(3-) + deamido-NAD(2-) | intracellular | 2.7.7.1, 2.7.7.18 | Alide2_0776 | -
Nicotinate-nucleotide:pyrophosphate phosphoribosyltransferase (carboxylating) | 2 H(+) + 5-phosphoribosyl diphosphate + quinolinate(2-) ⇌ diphosphate(3-) + CO(2) + nicotinate beta-D-ribonucleotide | intracellular | 2.4.2.19 | Alide2_1011 or MetaCyc_GHU6_1019_MONOMER or MetaCyc_GHU6_2672_MONOMER | -
Nicotinate D-ribonucleotide phosphohydrolase | nicotinate beta-D-ribonucleotide + H2O ⇌ beta-D-ribosylnicotinate + phosphate | intracellular | 3.1.3.5 | Alide2_0743 or Alide2_1401 | -
Nicotinate D-ribonucleotide:diphosphate phosphoribosyltransferase | H(+) + nicotinate + 5-phosphoribosyl diphosphate ⇌ diphosphate(3-) + nicotinate beta-D-ribonucleotide | intracellular | 2.4.2.11 | Alide2_3274 or MetaCyc_GHU6_3311_MONOMER | -
Nicotinamide-D-ribonucleotide amidohydrolase | H2O + beta-nicotinamide D-ribonucleotide ⇌ NH4(+) + nicotinate beta-D-ribonucleotide | intracellular | 3.5.1.42 | MetaCyc_GHU6_4480_MONOMER | -
Nicotinamide amidohydrolase | H2O + nicotinamide ⇌ NH4(+) + nicotinate | intracellular | 3.5.1.19 | MetaCyc_GHU6_242_MONOMER or MetaCyc_GHU6_942_MONOMER or MetaCyc_GHU6_1220_MONOMER or MetaCyc_GHU6_2322_MONOMER or MetaCyc_GHU6_3516_MONOMER | -
NAD nucleosidase, mitochondrial | H2O + NAD(+) ⇌ H(+) + nicotinamide + ADP-D-ribose | intracellular | 3.2.2.5, 3.2.2.6, 3.5.1.- | - | -
Nicotinamide D-ribonucleotide phosphoribohydrolase | H2O + beta-nicotinamide D-ribonucleotide ⇌ H(+) + nicotinamide + D-ribose 5-phosphate | intracellular | 3.2.2.14 | - | -
NAD+ phosphohydrolase | H2O + NAD(+) ⇌ 2 H(+) + AMP + beta-nicotinamide D-ribonucleotide | intracellular | 3.6.1.22, 3.6.1.9, 6.5.1.2 | - | -
Nicotinamide ribonucleotide phosphohydrolase | H2O + beta-nicotinamide D-ribonucleotide ⇌ beta-nicotinamide D-riboside + phosphate | intracellular | 3.1.3.5 | Alide2_0743 or Alide2_1401 or MetaCyc_GHU6_748_MONOMER | -
glycerone phosphate:iminosuccinate alkyltransferase (cyclizing) | Iminoaspartate + glycerone phosphate ⇌ 2 H2O + quinolinate(2-) + phosphate | intracellular | 2.5.1.72 | Alide2_1012 or MetaCyc_GHU6_1020_MONOMER | -

Subsystem: Nicotinate and nicotinamide metabolism